Pathway: Other glycan degradation - Enterococcus faecalis V583
KEGG pathway efa00511
Organism: Enterococcus faecalis V583 (Prokaryotes > Bacteria > Bacilli > Enterococcus)
Genes are placed on KEGG's reference pathway by orthology. The organism may not use every step.
Class: Metabolism > Glycan biosynthesis and metabolism

Genes:
EF2709: glycosyl hydrolase, family 2 [K12111; EC 3.2.1.23]
EF0114: glycosyl hydrolase, family 20 [K12373; EC 3.2.1.52]
EF1707: glycosyl hydrolase, family 38 [K01191; EC 3.2.1.24]
EF1158: N4-(beta-N-acetylglucosaminyl)-L-asparaginase, putative [K01444; EC 3.5.1.26]
